AGORA2 Enterococcus faecium 1231410: Glutamate metabolism
Organism: Enterococcus faecium 1231410
6 reactions and 7 genes.

1. glutamate racemase (GLUR), EC 5.1.1.3
   D-Glutamate ⇌ L-glutamate  (cytosol)
   Genes: 565660.4.224.peg
   MetaNetX MNXR31606

2. L-Alanine Transaminase (ALATA_L), EC 2.6.1.2
   2-Oxoglutarate + L-alanine ⇌ L-glutamate + Pyruvate  (cytosol)
   Genes: 565660.4.337.peg
   Rhea 19456; KEGG R00258; MetaNetX MNXR95698

3. ATP:L-glutamate 1-phosphotransferase (G1PT)
   ATP + L-glutamate + H+ ⇌ ADP + L-Glutamyl 1-phosphate  (cytosol)
   Genes: EFTG_RS12185 or WP_002311267.1

4. Glutamine Synthetase (GLNS), EC 6.3.1.2
   ATP + L-glutamate + Ammonium → ADP + L-glutamine + H+ + phosphate  (cytosol)
   Genes: 565660.4.992_18.peg
   Rhea 16172; KEGG R00253; MetaNetX MNXR100024

5. glutaminase (GLUN), EC 1.4.1.13, 1.4.7.1, 3.5.1.2, 3.5.1.38, 4.3.3.6, 6.3.4.2, 6.3.5.2, 6.3.5.4, 6.3.5.5
   L-glutamine + H2O → L-glutamate + Ammonium  (cytosol)
   Genes: 565660.4.56.peg
   Rhea 15892; KEGG R00256; MetaNetX MNXR100030

6. glutamate dehydrogenase (NADP) (GLUDy), EC 1.4.1.4
   L-glutamate + H2O + NADP+ ⇌ 2-Oxoglutarate + H+ + NADPH + Ammonium  (cytosol)
   Genes: 565660.4.2590_8.peg
   MetaNetX MNXR82980